De Novo Triacylglycerol Biosynthesis TG(i-22:0/i-20:0/i-15:0) (SMP0042354, PW043258)

Organism: Homo sapiens
Category: Metabolic

Summary:
A triglyceride (TG, triacylglycerol, TAG, or triacylglyceride) is an ester derived from glycerol and three fatty acids. Triglycerides are the main constituents of body fat in humans and other animals, as well as vegetable fat. They are also present in the blood to enable the bidirectional transference of adipose fat and blood glucose from the liver, and are a major component of human skin oils. (Wikipedia) De novo biosynthesis of triglycerides is also known as the phosphatidic acid pathway, and it is mainly associated with the liver and adipose tissue. All membrane-localized enzymes are coloured dark green in the image. First, dihydroxyacetone phosphate (or glycerone phosphate) from glycolysis is used by the cytosolic enzyme glycerol-3-phosphate dehydrogenase [NAD(+)] to synthesize sn-glycerol 3-phosphate. Second, the mitochondrial outer membrane enzyme glycerol-3-phosphate acyltransferase esterifies an acyl-group to the sn-1 position of sn-glycerol 3-phosphate to form 1-acyl-sn-glycerol 3-phosphate (lysophosphatidic acid or LPA). The next three steps are localized to the endoplasmic reticulum membrane. The enzyme 1-acyl-sn-glycerol-3-phosphate acyltransferase converts LPA into phosphatidic acid (1,2-diacyl-sn-glycerol 3-phosphate) by esterifying an acyl-group to the sn-2 position of the glycerol backbone. Next, magnesium-dependent phosphatidate phosphatase catalyzes the conversion of phosphatidic acid into diacylglycerol. Last, the enzyme diacylglycerol O-acyltransferase synthesizes triacylglycerol from diacylglycerol and a fatty acyl-CoA.

Reactions:
1. NADH + Dihydroxyacetone phosphate + Hydrogen Ion => NAD + Glycerol 3-phosphate; enzyme: Glycerol-3-phosphate dehydrogenase [NAD(+)], cytoplasmic (GPD1)
2. Isodocosanoyl-CoA + Glycerol 3-phosphate => Coenzyme A + LPA(i-22:0/0:0); enzyme: Glycerol-3-phosphate acyltransferase 1, mitochondrial (GPAM)
3. LPA(i-22:0/0:0) + Isoeicosanoyl-CoA => Coenzyme A + PA(i-22:0/i-20:0); enzyme: 1-acyl-sn-glycerol-3-phosphate acyltransferase alpha (AGPAT1)
4. Water + PA(i-22:0/i-20:0) => DG(i-22:0/i-20:0/0:0) + Phosphate; enzyme: Phosphatidate phosphatase LPIN1 (LPIN1)
5. DG(i-22:0/i-20:0/0:0) + Isopentadecanoyl-CoA => Coenzyme A + TG(i-22:0/i-20:0/i-15:0); enzyme: Diacylglycerol O-acyltransferase 1 (DGAT1)

Linked pathways:
Glycolysis via Dihydroxyacetone phosphate

Proteins:
Glycerol-3-phosphate acyltransferase 1, mitochondrial (GPAM, Q9HCL2); Glycerol-3-phosphate dehydrogenase [NAD(+)], cytoplasmic (GPD1, P21695); 1-acyl-sn-glycerol-3-phosphate acyltransferase alpha (AGPAT1, Q99943); Diacylglycerol O-acyltransferase 1 (DGAT1, O75907); Phosphatidate phosphatase LPIN1 (LPIN1, Q14693)

Metabolites:
Coenzyme A; DG(i-22:0/i-20:0/0:0); Dihydroxyacetone phosphate; Glycerol 3-phosphate; Hydrogen Ion; Isodocosanoyl-CoA; Isoeicosanoyl-CoA; Isopentadecanoyl-CoA; LPA(i-22:0/0:0); NAD; NADH; PA(i-22:0/i-20:0); Phosphate; TG(i-22:0/i-20:0/i-15:0); Water

References:
PMID 18238778, PMID 21873652, PMID 16214399, PMID 8944226, PMID 24549054, PMID 7772607, PMID 14702039, PMID 17974005